One subsystem of v4.1.2 (Halion1/dFBA-Y.lipo), a genome-scale metabolic model of Yarrowia lipolytica: 3 reactions.

- diglyceride [cytoplasm] <=> diglyceride [endoplasmic reticulum membrane]. diglyceride transport, cytoplasm-ER membrane, no gene assigned. Collapsed lipid metabolism
- 1-phosphatidyl-1D-myo-inositol [cytoplasm] <=> 1-phosphatidyl-1D-myo-inositol [endoplasmic reticulum membrane]. 1-phosphatidyl-1D-myo-inositol transport, cytoplasm-ER membrane, no gene assigned. Collapsed lipid metabolism
- linoleoyl-CoA [cytoplasm] <=> linoleoyl-CoA [endoplasmic reticulum membrane]. linoleoyl-CoA transport, cytoplasm-ER membrane, no gene assigned. Manual curation from iYali4

Subsystem: Transport, ER membrane